AGORA2 Escherichia coli 07798: Beta-alanine metabolism
Organism: Escherichia coli 07798
8 reactions and 19 genes.

1. Aminobutyraldehyde Dehydrogenase (ABUTD), EC 1.2.1.-, 1.2.1.19, 1.2.1.3
   4-Aminobutanal + H2O + NAD+ => 4-Aminobutanoate + 2 H+ + NADH  (cytosol)
   Genes: (WP_000153502.1 or WP_000115911.1 or WP_001070112.1 or WP_000183974.1 or WP_001075685.1) or BE42_RS13885 or (WP_001289158.1 or BE42_RS04775 or WP_000799950.1) or BE42_RS13995

2. 4-Aminobutyraldehyde:nad[c]+ oxidoreductase (ABUTR), EC 1.2.1.3
   4-Aminobutanal + H2O + NADP+ <=> 4-Aminobutanoate + 2 H+ + NADPH  (cytosol)
   Genes: WP_001070112.1 or WP_000115911.1 or WP_000153502.1 or WP_001075685.1 or WP_000183974.1

3. Aspartate 1-Decarboxylase (ASP1DC), EC 4.1.1.11, 4.1.1.15
   L-aspartate + H+ => beta-alanine + CO2  (cytosol)
   Genes: 1005566.3.227.peg

4. beta-Alanyl-N(pai)-methyl-L-histidine hydrolase (BAMHH)
   Anserine + H2O <=> 3-Methylhistidine + beta-alanine  (cytosol)
   Genes: WP_000444537.1

5. N-(D-1-carboxyethyl)-beta-alanine:NAD+ oxidoreductase(beta-alanine-forming) (CEBALAOR)
   beta-Alanopine + H2O + NAD+ <=> beta-alanine + H+ + NADH + Pyruvate  (cytosol)
   Genes: WP_000624375.1 or BE42_RS22050

6. N-Acetyl-beta-alanine amidohydrolase (NABALAAH)
   H2O + N-Acetyl-beta-alanine <=> Acetate + beta-alanine  (cytosol)
   Genes: WP_000271172.1 or WP_001350451.1 or BE42_RS19290

7. beta-Alanyl-CoA cmmonia-lyase (BACOAAL)
   beta-Alanyl-CoA <=> H+ + Ammonium + acryloyl-CoA(4-)  (cytosol)
   Genes: BE42_RS02120 or WP_001230079.1

8. Beta-Aminopropion Aldehyde:NAD+ Oxidoreductase (BAMPPALDOX)
   beta-Aminopropion aldehyde + H2O + NAD+ => beta-alanine + 2 H+ + NADH  (cytosol)
   Genes: (WP_001070112.1 or WP_000115911.1 or WP_000153502.1 or WP_001075685.1 or WP_000183974.1) or BE42_RS13995